One subsystem of AGORA2 Streptococcus mutans AC4446, a genome-scale metabolic model of Streptococcus mutans AC4446, version 2.01: 13 reactions and 23 genes.

1. aspartate kinase, irreversible
   L-aspartate + ATP => 4-Phospho-L-aspartate + ADP  (cytosol)
   Genes: D819_RS00660 or (WP_002277924.1 or D819_RS06850)

2. aspartate-semialdehyde dehydrogenase, EC 1.2.1.11
   L-Aspartate 4-semialdehyde + NADP+ + phosphate <=> 4-Phospho-L-aspartate + H+ + NADPH  (cytosol)
   Genes: (D819_RS05360 or WP_002277970.1) or (D819_RS05360 or WP_002277970.1)

3. choline dehydrogenase, EC 1.1.1.-, 1.1.1.1
   Choline + NAD+ => betaine aldehyde + H+ + NADH  (cytosol)
   Genes: D819_RS02160 or D819_RS09000

4. glycine cleavage complex, EC 2.1.2.10
   S-Aminomethyldihydrolipoylprotein + 5,6,7,8-Tetrahydrofolate => Dihydrolipolprotein + 5,10-Methylenetetrahydrofolate + Ammonium  (cytosol)
   Genes: WP_002277790.1 or D819_RS09495

5. Glycine Hydroxymethyltransferase, Reversible, EC 2.1.2.1
   L-serine + 5,6,7,8-Tetrahydrofolate <=> Glycine + H2O + 5,10-Methylenetetrahydrofolate  (cytosol)
   Genes: WP_002277382.1 or D819_RS04975

6. homoserine dehydrogenase (NADH), EC 1.1.1.3
   L-homoserine + NAD+ <=> L-Aspartate 4-semialdehyde + H+ + NADH  (cytosol)
   Genes: (D819_RS05470 or WP_002267982.1) or (WP_002267982.1 or D819_RS05470)

7. homoserine dehydrogenase (NADPH), EC 1.1.1.3
   L-homoserine + NADP+ <=> L-Aspartate 4-semialdehyde + H+ + NADPH  (cytosol)
   Genes: (WP_002267982.1 or D819_RS05470) or (D819_RS05470 or WP_002267982.1)

8. homoserine kinase, EC 2.7.1.39
   ATP + L-homoserine => ADP + H+ + O-phosphonato-L-homoserine(2-)  (cytosol)
   Genes: WP_002311635.1 or D819_RS05465

9. Threonine Synthase, EC 4.2.3.1
   H2O + O-phosphonato-L-homoserine(2-) => phosphate + L-threonine  (cytosol)
   Genes: D819_RS09365 or thrC

10. L-Threonine Deaminase, EC 4.3.1.19
   L-threonine => 2-Oxobutanoate + Ammonium  (cytosol)
   Genes: D819_RS08720 or WP_002262759.1

11. 3-Phospho-D-glycerateNAD+ 2-oxidoreductase, EC 1.1.1.95
   3-Phospho-D-glycerate + NAD+ <=> 3-phosphonatooxypyruvate(3-) + H+ + NADH  (cytosol)
   Genes: D819_RS00215

12. Phosphoserine Transaminase, EC 2.6.1.52
   3-phosphonatooxypyruvate(3-) + L-glutamate => 2-Oxoglutarate + O-Phospho-L-serine  (cytosol)
   Genes: WP_002268999.1 or D819_RS00230

13. Phosphoserine Phosphatase (L-Serine), EC 3.1.3.3
   H2O + O-Phospho-L-serine => phosphate + L-serine  (cytosol)
   Genes: D819_RS04090

Subsystem: Glycine, serine, alanine, and threonine metabolism